One subsystem of 408139.4 (emmamglass/ProbioticsAndWomensHealth), a genome-scale metabolic model of Leptospira kmetyi: 27 reactions and 18 genes.
The model file names no subsystems; reactions are grouped by the subsystem or pathway that their identifiers have in BiGG, VMH, KEGG or MetaCyc, so a group may be only a fragment of its pathway.
The model names genes by KEGG entries, such as dex:HWD60_13890. These are probably homologs, not this organism's own genes.

- (S)-3-Hydroxyacyl-CoA <=> trans-2-Enoyl-CoA + H2O in the cytosol. (3S)-3-Hydroxyacyl-CoA hydro-lyase (EC 4.2.1.-, 4.2.1.134, 4.2.1.17), encoded by dex:HWD60_13890.
- 3-Oxododecanoyl-CoA + CoA <=> Acetyl-CoA + Decanoyl-CoA in the cytosol. 3-ketoacyl-CoA thiolase (EC 2.3.1.16), encoded by lkm:EFP84_08900 or lkm:EFP84_11975 or lkm:EFP84_03930.
- Acetyl-CoA + Butyryl-CoA <=> 3-Oxohexanoyl-CoA + CoA in the cytosol. Acetyl-Coa C-Acyltransferase, Putative / 3-Ketoacyl-Coa Thiolase, Putative (EC 2.3.1.16, 2.3.1.9), encoded by lkm:EFP84_08900 or lkm:EFP84_09115 or lkm:EFP84_11975 or lkm:EFP84_09970 or lkm:EFP84_14065 or lkm:EFP84_03930 or lkm:EFP84_06740.
- NADH + H+ + 3-Oxohexanoyl-CoA <=> NAD + (S)-Hydroxyhexanoyl-CoA in the cytosol. 3-Hydroxyacyl-Coa Dehydrogenase (C6:0) (EC 1.1.1.211, 1.1.1.35), encoded by cbw:RR42_s3042 or vcp:H9L18_12175.
- (S)-Hydroxyhexanoyl-CoA <=> H2O + (2E)-Hexenoyl-CoA in the cytosol. Enoyl-Coa Hydratase (C6:0) (EC 4.2.1.-, 4.2.1.17, 4.2.1.74), encoded by lmay:DPV73_08505 or dex:HWD60_13890 or lkm:EFP84_03625 or lis:LIL_10573 or lkm:EFP84_07185.
- NADPH + H+ + (2E)-Hexenoyl-CoA <=> NADP + Hexanoyl-CoA in the cytosol. Trans-Hex-2-Enoyl-Coa Reductase (EC 1.3.1.38, 1.3.1.8), encoded by mict:FIU95_11750.
- Acetyl-CoA + Hexanoyl-CoA <=> 3-Oxooctanoyl-CoA + CoA in the cytosol. Acetyl-Coa C-Acyltransferase, Putative / 3-Ketoacyl-Coa Thiolase, Putative (EC 2.3.1.16), encoded by lkm:EFP84_08900 or lkm:EFP84_11975 or lkm:EFP84_03930.
- NADH + H+ + 3-Oxooctanoyl-CoA <=> NAD + (S)-Hydroxyoctanoyl-CoA in the cytosol. 3-Hydroxyacyl-Coa Dehydrogenase (C8:0) (EC 1.1.1.211, 1.1.1.35), encoded by cbw:RR42_s3042 or vcp:H9L18_12175.
- (S)-Hydroxyoctanoyl-CoA <=> H2O + (2E)-Octenoyl-CoA in the cytosol. Enoyl-Coa Hydratase (C8:0) (EC 4.2.1.17, 4.2.1.74), encoded by lmay:DPV73_08505 or dex:HWD60_13890 or lkm:EFP84_03625 or lis:LIL_10573 or lkm:EFP84_07185.
- NADPH + H+ + (2E)-Octenoyl-CoA <=> NADP + Octanoyl-CoA in the cytosol. Trans-Oct-2-Enoyl-Coa Reductase (EC 1.3.1.38, 1.3.1.8), encoded by mict:FIU95_11750.
- 3-Oxodecanoyl-CoA + CoA <=> Acetyl-CoA + Octanoyl-CoA in the cytosol. 3-ketoacyl-CoA thiolase (EC 2.3.1.16), encoded by lkm:EFP84_08900 or lkm:EFP84_11975 or lkm:EFP84_03930.
- 3-Oxopalmitoyl-CoA + CoA <=> Acetyl-CoA + Myristoyl-CoA in the cytosol. 3-ketoacyl-CoA thiolase (EC 2.3.1.155, 2.3.1.16), encoded by lkm:EFP84_08900 or lkm:EFP84_11975 or lkm:EFP84_03930.
- 3-Oxotetradecanoyl-CoA + CoA <=> Acetyl-CoA + Lauroyl-CoA in the cytosol. 3-ketoacyl-CoA thiolase (EC 2.3.1.16), encoded by lkm:EFP84_08900 or lkm:EFP84_11975 or lkm:EFP84_03930.
- Acyl-CoA + Acetyl-CoA <=> 3-Oxoacyl-CoA + CoA in the cytosol. Acyl-CoA:acetyl-CoA C-acyltransferase (EC 2.3.1.16), encoded by lkm:EFP84_08900.
- NADP + Lauroyl-CoA <=> NADPH + H+ + (2E)-Dodecenoyl-CoA in the cytosol. NADPH-dependent trans-2-enoyl-CoA reductase (EC 1.3.1.38, 1.3.1.8), encoded by mict:FIU95_11750.
- (S)-3-Hydroxydodecanoyl-CoA <=> H2O + (2E)-Dodecenoyl-CoA in the cytosol. Enoyl-Coa Hydratase (C12:0) (EC 4.2.1.17, 4.2.1.74), encoded by lmay:DPV73_08505 or dex:HWD60_13890 or lkm:EFP84_03625 or lis:LIL_10573 or lkm:EFP84_07185.
- NADPH + H+ + (2E)-Tetradecenoyl-CoA <=> NADP + Myristoyl-CoA in the cytosol. Trans-Tetradec-2-Enoyl-Coa Reductase (EC 1.3.1.38, 1.3.1.8), encoded by mict:FIU95_11750.
- NADPH + H+ + (2E)-Decenoyl-CoA <=> NADP + Decanoyl-CoA in the cytosol. Trans-Dec-2-Enoyl-Coa Reductase (EC 1.3.1.38, 1.3.1.8), encoded by mict:FIU95_11750.
- NADH + H+ + 3-Oxopalmitoyl-CoA <=> NAD + (S)-3-Hydroxyhexadecanoyl-CoA in the cytosol. 3-Hydroxyacyl-Coa Dehydrogenase (C16:0) (EC 1.1.1.211, 1.1.1.35), encoded by cbw:RR42_s3042 or vcp:H9L18_12175.
- (S)-3-Hydroxyhexadecanoyl-CoA <=> H2O + (2E)-Hexadecenoyl-CoA in the cytosol. Enoyl-Coa Hydratase (C16:0) (EC 4.2.1.17, 4.2.1.74), encoded by lmay:DPV73_08505 or dex:HWD60_13890 or lkm:EFP84_03625 or lis:LIL_10573 or lkm:EFP84_07185.
- NADPH + H+ + (2E)-Hexadecenoyl-CoA <=> NADP + Palmitoyl-CoA in the cytosol. Hexadecanoyl-Coa:Nadp+ Trans-2-Oxidoreductase; (EC 1.3.1.38, 1.3.1.8), encoded by mict:FIU95_11750.
- H2O + Palmitoyl-CoA => CoA + H+ + Palmitate in the cytosol. Palmitoyl-Coa Deacylase (EC 3.1.2.2, 3.1.2.22), encoded by cyb:CYB_0112 or acy:Anacy_0853 or syne:Syn6312_2112.
- NADH + H+ + 3-Oxodecanoyl-CoA <=> NAD + (S)-Hydroxydecanoyl-CoA in the cytosol. 3-Hydroxyacyl-Coa Dehydrogenase (C10:0) (EC 1.1.1.211, 1.1.1.35), encoded by cbw:RR42_s3042 or vcp:H9L18_12175.
- (S)-Hydroxydecanoyl-CoA <=> H2O + (2E)-Decenoyl-CoA in the cytosol. Enoyl-Coa Hydratase (C10:0) (EC 4.2.1.17, 4.2.1.74), encoded by lmay:DPV73_08505 or dex:HWD60_13890 or lkm:EFP84_03625 or lis:LIL_10573 or lkm:EFP84_07185.
- NADH + H+ + 3-Oxododecanoyl-CoA <=> NAD + (S)-3-Hydroxydodecanoyl-CoA in the cytosol. 3-Hydroxyacyl-Coa Dehydrogenase (C12:0) (EC 1.1.1.211, 1.1.1.35), encoded by cbw:RR42_s3042 or vcp:H9L18_12175.
- NADH + H+ + 3-Oxotetradecanoyl-CoA <=> NAD + (S)-3-Hydroxytetradecanoyl-CoA in the cytosol. 3-Hydroxyacyl-Coa Dehydrogenase (C14:0) (EC 1.1.1.211, 1.1.1.35), encoded by cbw:RR42_s3042 or vcp:H9L18_12175.
- (S)-3-Hydroxytetradecanoyl-CoA <=> H2O + (2E)-Tetradecenoyl-CoA in the cytosol. Enoyl-Coa Hydratase (C14:0) (EC 4.2.1.17, 4.2.1.74), encoded by lmay:DPV73_08505 or dex:HWD60_13890 or lkm:EFP84_03625 or lis:LIL_10573 or lkm:EFP84_07185.

Subsystem: Fatty acid elongation